One subsystem of AGORA2 Escherichia coli KTE154, a genome-scale metabolic model of Escherichia coli KTE154, version 2.01: 8 reactions and 16 genes.

1. Aminobutyraldehyde Dehydrogenase, EC 1.2.1.-, 1.2.1.19, 1.2.1.3
   4-Aminobutanal + H2O + NAD+ → 4-Aminobutanoate + 2 H+ + NADH  (cytosol)
   Genes: (WP_000183980.1 or WP_000153502.1 or WP_001619408.1) or A317_RS20765 or (A317_RS07490 or WP_000799956.1) or A317_RS20605

2. 4-Aminobutyraldehyde:nad[c]+ oxidoreductase, EC 1.2.1.3
   4-Aminobutanal + H2O + NADP+ ⇌ 4-Aminobutanoate + 2 H+ + NADPH  (cytosol)
   Genes: WP_000153502.1 or WP_000183980.1 or WP_001619408.1

3. Aspartate 1-Decarboxylase, EC 4.1.1.11, 4.1.1.15
   L-aspartate + H+ → beta-alanine + CO2  (cytosol)
   Genes: 1182728.3.2740.peg

4. beta-Alanyl-N(pai)-methyl-L-histidine hydrolase
   Anserine + H2O ⇌ 3-Methylhistidine + beta-alanine  (cytosol)
   Genes: WP_001618978.1

5. N-(D-1-carboxyethyl)-beta-alanine:NAD+ oxidoreductase(beta-alanine-forming)
   beta-Alanopine + H2O + NAD+ ⇌ beta-alanine + H+ + NADH + Pyruvate  (cytosol)
   Genes: A317_RS13460 or WP_000624375.1

6. N-Acetyl-beta-alanine amidohydrolase
   H2O + N-Acetyl-beta-alanine ⇌ Acetate + beta-alanine  (cytosol)
   Genes: A317_RS16750 or WP_001619225.1 or WP_001326623.1

7. beta-Alanyl-CoA cmmonia-lyase
   beta-Alanyl-CoA ⇌ H+ + Ammonium + acryloyl-CoA(4-)  (cytosol)
   Genes: WP_001230087.1 or A317_RS10470

8. Beta-Aminopropion Aldehyde:NAD+ Oxidoreductase
   beta-Aminopropion aldehyde + H2O + NAD+ → beta-alanine + 2 H+ + NADH  (cytosol)
   Genes: (WP_000153502.1 or WP_000183980.1 or WP_001619408.1) or A317_RS20605

Subsystem: Beta-alanine metabolism